# Quorum sensing - Blattabacterium sp. (Blattella germanica) Bge
KEGG pathway bbl02024
Organism: Blattabacterium sp. (Blattella germanica) Bge (Prokaryotes > Bacteria > Bacteroidota > Blattabacterium)
Genes are placed on KEGG's reference pathway by orthology. The organism may not use every step.
Class: Cellular Processes > Cellular community - prokaryotes

Quorum sensing (QS) is a regulatory system that allows bacteria to share information about cell density and adjust gene expression accordingly. All QS bacteria produce and release chemical signal molecules called autoinducers (AIs) that increase in concentration as a function of cell density. The most commonly studied AIs belong to one of the following three categories: acylated homoserine lactones, also referred to as AI-1, used by Gram-negative bacteria; peptide signals, used by Gram-positive bacteria; and AI-2, used by both Gram-negative and Gram-positive bacteria. QS can be divided into at least 4 steps: production of AIs by the bacterial cell; release of AIs, either actively or passively, into the surrounding environment; recognition of AIs by specific receptors; and leading to changes in gene regulation once they exceed a threshold concentration. The processes controlled by QS include virulence, competence, conjugation, antibiotic production, motility, sporulation, and biofilm formation.

Genes
- trpE (BLBBGE_421): anthranilate synthase component I [K01657; EC 4.1.3.27]
- trpD (BLBBGE_422): anthranilate synthase component II [K01658; EC 4.1.3.27]
- ribD (BLBBGE_143): bifunctional diaminohydroxyphosphoribosylaminopyrimidine deaminase/5-amino-6-(5-phosphoribosylamino)uracil reductase [K11752; EC 3.5.4.26, 1.1.1.193]
- yidC (BLBBGE_220): putative inner membrane protein translocase component YidC [K03217]
- secDF (BLBBGE_095): bifunctional preprotein translocase subunit SecD/SecF [K12257]
- BLBBGE_173: hypothetical protein BLBBGE_173 [K03073]
- BLBBGE_204: hypothetical protein BLBBGE_204 [K03075]
- secY (BLBBGE_256): preprotein translocase subunit SecY [K03076]
- yacJ (BLBBGE_197): preprotein translocase subunit YajC [K03210]
- secA (BLBBGE_054): preprotein translocase subunit SecA [K03070; EC 7.4.2.8]
- ftsY (BLBBGE_529): cell division protein FtsY [K03110]
- ffh (BLBBGE_457): signal recognition particle protein [K03106; EC 3.6.5.4]
